Cardiolipin Biosynthesis CL(14:0/16:0/18:2(9Z,12Z)/18:2(9Z,12Z)) (SMP0082854, PW083872)

Organism: Caenorhabditis elegans
Category: Metabolic

Reactions:
1. NADH + Dihydroxyacetone phosphate + Hydrogen Ion => NAD + Glycerol 3-phosphate; catalysed by Glycerol-3-phosphate dehydrogenase [NAD(+)], cytoplasmic (gpdh-2)
2. Tetradecanoyl-CoA + Glycerol 3-phosphate => Coenzyme A + LPA(14:0/0:0); catalysed by Probable glycerol-3-phosphate acyltransferase, mitochondrial (acl-6)
3. Palmityl-CoA + LPA(14:0/0:0) => Coenzyme A + PA(14:0/16:0); catalysed by Putative 1-acyl-sn-glycerol-3-phosphate acyltransferase acl-1 (acl-1)
4. Transport: PA(14:0/16:0) [Mitochondrial Outer Membrane] => PA(14:0/16:0) [Mitochondrial Inner Membrane]
5. Cytidine triphosphate + PA(14:0/16:0) => CDP-DG(14:0/16:0) + Pyrophosphate; catalysed by Phosphatidate cytidylyltransferase (cdgs-1); EC 2.7.7.41
6. CDP-DG(14:0/16:0) + Glycerol 3-phosphate => PGP(14:0/16:0) + Cytidine monophosphate; catalysed by CDP-diacylglycerol--glycerol-3-phosphate 3-phosphatidyltransferase (pgs-1); EC 2.7.8.5
7. PGP(14:0/16:0) + Water => PG(14:0/16:0) + Phosphate; catalysed by Uncharacterized protein (F13D11.3)
8. CDP-DG(18:2(9Z,12Z)/18:2(9Z,12Z)) + PG(14:0/16:0) => Cytidine monophosphate + CL(14:0/16:0/18:2(9Z,12Z)/18:2(9Z,12Z)); catalysed by Probable cardiolipin synthase (CMP-forming) (crls-1)

Linked pathways:
Glycolysis via Dihydroxyacetone phosphate

Proteins:
Probable glycerol-3-phosphate dehydrogenase 2 (gpdh-2, P34517); Probable cardiolipin synthase (CMP-forming) (crls-1, O01916); Uncharacterized protein (F13D11.3, Q19388); CDP-diacylglycerol--glycerol-3-phosphate 3-phosphatidyltransferase (pgs-1, Q9BL79); Phosphatidate cytidylyltransferase (cdgs-1, P53439); Putative 1-acyl-sn-glycerol-3-phosphate acyltransferase acl-1 (acl-1, Q93841); Probable glycerol-3-phosphate acyltransferase, mitochondrial (acl-6, Q22949)

Metabolites:
CDP-DG(14:0/16:0); CDP-DG(18:2(9Z,12Z)/18:2(9Z,12Z)); CL(14:0/16:0/18:2(9Z,12Z)/18:2(9Z,12Z)); Coenzyme A; Cytidine monophosphate; Cytidine triphosphate; Dihydroxyacetone phosphate; Glycerol 3-phosphate; Hydrogen Ion; LPA(14:0/0:0); NAD; NADH; PA(14:0/16:0); PG(14:0/16:0); PGP(14:0/16:0); Palmityl-CoA; Phosphate; Pyrophosphate; Tetradecanoyl-CoA; Water

Summary:
Cardiolipin (CL) is an important component of the inner mitochondrial membrane where it constitutes about 20% of the total lipid composition. It is essential for the optimal function of numerous enzymes that are involved in mitochondrial energy metabolism (Wikipedia). Cardiolipin biosynthesis occurs mainly in the mitochondria, but there also exists an alternative synthesis route for CDP-diacylglycerol that takes place in the endoplasmic reticulum. This second route may supplement this pathway. All membrane-localized enzymes are coloured dark green in the image. First, dihydroxyacetone phosphate (or glycerone phosphate) from glycolysis is used by the cytosolic enzyme glycerol-3-phosphate dehydrogenase [NAD(+)] to synthesize sn-glycerol 3-phosphate. Second, the mitochondrial outer membrane enzyme glycerol-3-phosphate acyltransferase esterifies an acyl-group to the sn-1 position of sn-glycerol 3-phosphate to form 1-acyl-sn-glycerol 3-phosphate (lysophosphatidic acid or LPA). Third, the enzyme 1-acyl-sn-glycerol-3-phosphate acyltransferase converts LPA into phosphatidic acid (PA or 1,2-diacyl-sn-glycerol 3-phosphate) by esterifying an acyl-group to the sn-2 position of the glycerol backbone. PA is then transferred to the inner mitochondrial membrane to continue cardiolipin synthesis. Fourth, magnesium-dependent phosphatidate cytidylyltransferase catalyzes the conversion of PA into CDP-diacylglycerol. Fifth, CDP-diacylglycerol--glycerol-3-phosphate 3-phosphatidyltransferase synthesizes phosphatidylglycerophosphate (PGP). Sixth, phosphatidylglycerophosphatase and protein-tyrosine phosphatase dephosphorylates PGP to form phosphatidylglycerol (PG). Last, cardiolipin synthase catalyzes the synthesis of cardiolipin by transferring a phosphatidyl group from a second CDP-diacylglycerol to PG.